chlorosalicylate degradation in an organism or community that the file does not name
Subsystem of GCA_000828055.2 (dienerlab/2026_strain_course), a genome-scale metabolic model of an organism or community that the file does not name. It holds 15 reactions and 18 genes.

1. 3-oxoadipate:NAD+ oxidoreductase (rxn02141_c0), EC 1.3.1.32
   H+ + NADH + Maleylacetate → NAD + 3-Oxoadipate  (cytosol)
   Genes: CP010523_2_1108 or CP010523_2_1277 or CP010523_2_2298 or CP010523_2_2304 or CP010523_2_2598 or CP010523_2_2751 or CP010523_2_2757 or CP010523_2_2806 or CP010523_2_3358 or CP010523_2_3364 or CP010523_2_3783 or CP010523_2_3837 or CP010523_2_4123 or CP010523_2_4450 or CP010523_2_4470 or CP010523_2_4575

2. 3-oxoadipate:NADP+ oxidoreductase (rxn02142_c0), EC 1.3.1.32
   H+ + NADPH + Maleylacetate → NADP + 3-Oxoadipate  (cytosol)
   Genes: CP010523_2_1108 or CP010523_2_1277 or CP010523_2_2298 or CP010523_2_2304 or CP010523_2_2598 or CP010523_2_2751 or CP010523_2_2757 or CP010523_2_2806 or CP010523_2_3358 or CP010523_2_3364 or CP010523_2_3783 or CP010523_2_3837 or CP010523_2_4123 or CP010523_2_4450 or CP010523_2_4470 or CP010523_2_4575

3. rxn02969 (rxn02969_c0), EC 1.13.11.1
   O2 + 4-Chlorocatechol → 2 H+ + 3-Chloro-cis,cis-muconate  (cytosol)
   Genes: CP010523_2_2348

4. 2-Chloro-2,5-dihydro-5-oxofuran-2-acetate lyase (decyclizing) (rxn02970_c0), EC 5.5.1.7
   2-Chloro-5-oxo-2,5-dihydrofuran-2-acetate ⇌ H+ + 3-Chloro-cis,cis-muconate  (cytosol)
   Genes: CP010523_2_2346

5. rxn06910 (rxn06910_c0), EC 5.5.1.7
   3-Chloro-cis,cis-muconate ⇌ 4-Carboxymethylenebut-2-en-4-olide + Cl-  (cytosol)
   Genes: CP010523_2_2346

6. rxn03693 (rxn03693_c0), EC 5.5.1.7
   Cl- + trans-2-Chlorodienelactone ⇌ 2,5-Dichloro-cis,cis-muconate  (cytosol)
   Genes: CP010523_2_2346

7. 2-chloro-2,5-dihydro-5-oxofuran-2-acetate lyase (rxn04649_c0), EC 5.5.1.7
   2,3,5-Trichloro-cis,cis-muconate ⇌ Cl- + 2,5-Dichloro-carboxymethylenebut-2-en-4-olide  (cytosol)
   Genes: CP010523_2_2346

8. 2-chloro-2,5-dihydro-5-oxofuran-2-acetate lyase (decyclizing) (rxn07169_c0), EC 5.5.1.7
   2-Chloro-cis,cis-muconate ⇌ Cl- + trans-4-Carboxymethylenebut-2-en-4-olide  (cytosol)
   Genes: CP010523_2_2346

9. 2,3,5-trichlorodienelactone lyase (decyclizing) (rxn15997_c0), EC 5.5.1.7
   Tetrachloro-cis,cis-muconate ⇌ Cl- + 2,3,5-Trichlorodienelactone  (cytosol)
   Genes: CP010523_2_2346

10. chloromuconate cycloisomerase (rxn16079_c0), EC 5.5.1.7
   3,5-Dichloro-2-methylmuconolactone ⇌ H+ + Cl- + 3-Chloro-2-methyldienelactone  (cytosol)
   Genes: CP010523_2_2346

11. chloromuconate cycloisomerase (rxn16083_c0), EC 5.5.1.7
   3,5-Dichloro-2-methylmuconate ⇌ Cl- + 2-Chloro-5-methyl-cis-dienelactone  (cytosol)
   Genes: CP010523_2_2346

12. 4-Methylmuconolactone lyase (decyclizing) (rxn03612_c0), EC 5.5.1.1
   4-Methylmuconolactone ⇌ H+ + 3-Methyl-cis,cis-muconate  (cytosol)
   Genes: CP010523_2_2346

13. 5-fluoromuconolactone lyase (decyclizing) (rxn07907_c0), EC 5.5.1.7
   H+ + 2-Fluoro-cis,cis-muconate → 5-Fluoromuconolactone  (cytosol)
   Genes: CP010523_2_2346

14. chloromuconate chloromuconate (rxn16077_c0), EC 5.5.1.7
   H+ + 3,5-Dichloro-2-methylmuconate ⇌ 3,5-Dichloro-2-methylmuconolactone  (cytosol)
   Genes: CP010523_2_2346

15. maleylacetate reductase (rxn16086_c0), EC 1.3.1.32
   H+ + NADH + 5-Methylmaleylacetate → NAD + 2-Methyl-3-oxoadipate  (cytosol)
   Genes: CP010523_2_1108 or CP010523_2_1277 or CP010523_2_2298 or CP010523_2_2304 or CP010523_2_2598 or CP010523_2_2751 or CP010523_2_2757 or CP010523_2_2806 or CP010523_2_3358 or CP010523_2_3364 or CP010523_2_3783 or CP010523_2_3837 or CP010523_2_4123 or CP010523_2_4450 or CP010523_2_4470 or CP010523_2_4575

Genes: CP010523_2_1108, CP010523_2_1277, CP010523_2_2298, CP010523_2_2304, CP010523_2_2598, CP010523_2_2751, CP010523_2_2757, CP010523_2_2806, CP010523_2_3358, CP010523_2_3364, CP010523_2_3783, CP010523_2_3837, CP010523_2_4123, CP010523_2_4450, CP010523_2_4470, CP010523_2_4575, CP010523_2_2348, CP010523_2_2346